# Aminoacyl-tRNA biosynthesis - Haemophilus influenzae 723
KEGG pathway hix00970
Organism: Haemophilus influenzae 723 (Prokaryotes > Bacteria > other Gammaproteobacteria > Haemophilus)
Derived from the reference map by orthology, which does not show that the pathway is active here.
Class: Genetic Information Processing > Translation

Reactions:
  L-Tyrosine => L-Tyrosyl-tRNA(Tyr). ATP + L-Tyrosine + tRNA(Tyr) <=> AMP + Diphosphate + L-Tyrosyl-tRNA(Tyr) (R02918, EC 6.1.1.1). Catalysed by tyrosyl-tRNA synthetase: tyrS (NTHI723_00389).
  L-Alanine => L-Alanyl-tRNA. ATP + L-Alanine + tRNA(Ala) <=> AMP + Diphosphate + L-Alanyl-tRNA (R03038, EC 6.1.1.7). Catalysed by alanyl-tRNA synthetase: alaS (NTHI723_00794).
  L-Arginine => L-Arginyl-tRNA(Arg). ATP + L-Arginine + tRNA(Arg) <=> AMP + Diphosphate + L-Arginyl-tRNA(Arg) (R03646, EC 6.1.1.19). Catalysed by arginyl-tRNA synthetase: argS (NTHI723_01804).
  L-Asparagine => L-Asparaginyl-tRNA(Asn). ATP + L-Asparagine + tRNA(Asn) <=> AMP + Diphosphate + L-Asparaginyl-tRNA(Asn) (R03648, EC 6.1.1.22). Catalysed by asparaginyl-tRNA synthetase: asnS (NTHI723_00053).
  L-Cysteine => L-Cysteinyl-tRNA(Cys). ATP + L-Cysteine + tRNA(Cys) <=> AMP + Diphosphate + L-Cysteinyl-tRNA(Cys) (R03650, EC 6.1.1.16). Catalysed by cysteinyl-tRNA synthetase: cysS (NTHI723_01638).
  L-Glutamine => Glutaminyl-tRNA. ATP + L-Glutamine + tRNA(Gln) <=> AMP + Diphosphate + Glutaminyl-tRNA (R03652, EC 6.1.1.18). Catalysed by glutaminyl-tRNA synthetase: glnS (NTHI723_00226).
  Glycine => Glycyl-tRNA(Gly). ATP + Glycine + tRNA(Gly) <=> AMP + Diphosphate + Glycyl-tRNA(Gly) (R03654, EC 6.1.1.14). Catalysed by glycyl-tRNA synthetase alpha chain: glyQ (NTHI723_00686); glycyl-tRNA synthetase beta chain: glyS (NTHI723_00691).
  L-Histidine => L-Histidyl-tRNA(His). ATP + L-Histidine + tRNA(His) <=> AMP + Diphosphate + L-Histidyl-tRNA(His) (R03655, EC 6.1.1.21). Catalysed by histidyl-tRNA synthetase: hisS (NTHI723_01320).
  L-Isoleucine => L-Isoleucyl-tRNA(Ile). ATP + L-Isoleucine + tRNA(Ile) <=> AMP + Diphosphate + L-Isoleucyl-tRNA(Ile) (R03656, EC 6.1.1.5). Catalysed by isoleucyl-tRNA synthetase: ileS (NTHI723_00650).
  L-Leucine => L-Leucyl-tRNA. ATP + L-Leucine + tRNA(Leu) <=> AMP + Diphosphate + L-Leucyl-tRNA (R03657, EC 6.1.1.4). Catalysed by leucyl-tRNA synthetase: leuS (NTHI723_00695).
  L-Lysine => L-Lysyl-tRNA. ATP + L-Lysine + tRNA(Lys) <=> AMP + Diphosphate + L-Lysyl-tRNA (R03658, EC 6.1.1.6). Catalysed by lysyl-tRNA synthetase, class II: lysU (NTHI723_00436).
  L-Methionine => L-Methionyl-tRNA. ATP + L-Methionine + tRNA(Met) <=> AMP + Diphosphate + L-Methionyl-tRNA (R03659, EC 6.1.1.10). Catalysed by methionyl-tRNA synthetase: metG (NTHI723_00294).
  L-Methionyl-tRNA + 10-Formyltetrahydrofolate <=> Tetrahydrofolate + N-Formylmethionyl-tRNA (R03940, EC 2.1.2.9). Catalysed by methionyl-tRNA formyltransferase: fmt (NTHI723_01102).
  L-Phenylalanine => L-Phenylalanyl-tRNA(Phe). ATP + L-Phenylalanine + tRNA(Phe) <=> AMP + Diphosphate + L-Phenylalanyl-tRNA(Phe) (R03660, EC 6.1.1.20). Catalysed by phenylalanyl-tRNA synthetase alpha chain: pheS (NTHI723_00062); phenylalanyl-tRNA synthetase beta chain: pheT (NTHI723_00063).
  L-Proline => L-Prolyl-tRNA(Pro). ATP + L-Proline + tRNA(Pro) <=> AMP + Diphosphate + L-Prolyl-tRNA(Pro) (R03661, EC 6.1.1.15). Catalysed by prolyl-tRNA synthetase: proS (NTHI723_00932).
  L-Serine => L-Seryl-tRNA(Ser). ATP + L-Serine + tRNA(Ser) <=> AMP + Diphosphate + L-Seryl-tRNA(Ser) (R03662, EC 6.1.1.11). Catalysed by seryl-tRNA synthetase: serS (NTHI723_01598).
  L-Threonine => L-Threonyl-tRNA(Thr). ATP + L-Threonine + tRNA(Thr) <=> AMP + Diphosphate + L-Threonyl-tRNA(Thr) (R03663, EC 6.1.1.3). Catalysed by threonyl-tRNA synthetase: thrS (NTHI723_00213).
  L-Tryptophan => L-Tryptophanyl-tRNA(Trp). ATP + L-Tryptophan + tRNA(Trp) <=> AMP + Diphosphate + L-Tryptophanyl-tRNA(Trp) (R03664, EC 6.1.1.2). Catalysed by tryptophanyl-tRNA synthetase: trpS (NTHI723_01069).
  L-Valine => L-Valyl-tRNA(Val). ATP + L-Valine + tRNA(Val) <=> AMP + Diphosphate + L-Valyl-tRNA(Val) (R03665, EC 6.1.1.9). Catalysed by valyl-tRNA synthetase: valS (NTHI723_00184).
  L-Aspartate => L-Aspartyl-tRNA(Asp). tRNA(Asp) + L-Aspartate + ATP <=> L-Aspartyl-tRNA(Asp) + Diphosphate + AMP (R05577, EC 6.1.1.12). Catalysed by aspartyl-tRNA synthetase: aspS (NTHI723_01368).
  L-Glutamate => L-Glutamyl-tRNA(Glu). tRNA(Glu) + L-Glutamate + ATP <=> L-Glutamyl-tRNA(Glu) + Diphosphate + AMP (R05578, EC 6.1.1.17). Catalysed by glutamyl-tRNA synthetase: gltX (NTHI723_01422).
  L-Serine => L-Seryl-tRNA(Sec). ATP + L-Serine + tRNA(Sec) <=> AMP + Diphosphate + L-Seryl-tRNA(Sec) (R08218, EC 6.1.1.11). Catalysed by seryl-tRNA synthetase: serS.
  L-Seryl-tRNA(Sec) => L-Selenocysteinyl-tRNA(Sec). L-Seryl-tRNA(Sec) + Selenophosphoric acid <=> L-Selenocysteinyl-tRNA(Sec) + Orthophosphate (R08219, EC 2.9.1.1). Catalysed by L-seryl-tRNA(Ser) seleniumtransferase: selA (NTHI723_00994).

Other genes on the map:
  NTHI723_00942: tRNA-Ala [K14218]
  NTHI723_00975: tRNA-Ala [K14218]
  NTHI723_01423: tRNA-Ala [K14218]
  NTHI723_01726: tRNA-Ala [K14218]
  NTHI723_00959: tRNA-Arg [K14219]
  NTHI723_01061: tRNA-Arg [K14219]
  NTHI723_01062: tRNA-Arg [K14219]
  NTHI723_01589: tRNA-Arg [K14219]
  NTHI723_00315: tRNA-Asn [K14220]
  NTHI723_00849: tRNA-Asn [K14220]
  NTHI723_00971: tRNA-Asp [K14221]
  NTHI723_01567: tRNA-Asp [K14221]
  NTHI723_01568: tRNA-Asp [K14221]
  NTHI723_01628: tRNA-Cys [K14222]
  NTHI723_00411: tRNA-Gln [K14223]
  NTHI723_00412: tRNA-Gln [K14223]
  NTHI723_01096: tRNA-Glu [K14224]
  NTHI723_01479: tRNA-Glu [K14224]
  NTHI723_01593: tRNA-Glu [K14224]
  NTHI723_01113: tRNA-Gly [K14225]
  NTHI723_01578: tRNA-Gly [K14225]
  NTHI723_01629: tRNA-Gly [K14225]
  NTHI723_01748: tRNA-Gly [K14225]
  NTHI723_01749: tRNA-Gly [K14225]
  NTHI723_01590: tRNA-His [K14226]
  NTHI723_00943: tRNA-Ile [K14227]
  NTHI723_00976: tRNA-Ile [K14227]
  NTHI723_01725: tRNA-Ile [K14227]
  NTHI723_00136: tRNA-Leu [K14228]
  NTHI723_00413: tRNA-Leu [K14228]
  NTHI723_01243: tRNA-Leu [K14228]
  NTHI723_01577: tRNA-Leu [K14228]
  NTHI723_01627: tRNA-Leu [K14228]
  NTHI723_01307: tRNA-Lys [K14229]
  NTHI723_01308: tRNA-Lys [K14229]
  NTHI723_01576: tRNA-Lys [K14229]
  NTHI723_01626: tRNA-Lys [K14229]
  NTHI723_00256: tRNA-Met [K14230]
  NTHI723_00414: tRNA-Met [K14230]
  NTHI723_00692: tRNA-Met [K14230]
  NTHI723_01587: tRNA-Met [K14230]
  NTHI723_00850: tRNA-Phe [K14231]
  NTHI723_00960: tRNA-Pro [K14232]
  NTHI723_01591: tRNA-Pro [K14232]
  NTHI723_01060: tRNA-Ser [K14233]
  NTHI723_01359: tRNA-Ser [K14233]
  NTHI723_01441: tRNA-Ser [K14233]
  NTHI723_01672: tRNA-Ser [K14233]
  NTHI723_01111: tRNA-Thr [K14234]
  NTHI723_01114: tRNA-Thr [K14234]
  NTHI723_00970: tRNA-Trp [K14235]
  NTHI723_01850: tRNA-Trp [K14235]
  NTHI723_01112: tRNA-Tyr [K14236]
  NTHI723_01418: tRNA-Val [K14237]
  NTHI723_01419: tRNA-Val [K14237]
  NTHI723_01420: tRNA-Val [K14237]
  NTHI723_01421: tRNA-Val [K14237]
  NTHI723_01813: tRNA-Val [K14237]
  NTHI723_00995: tRNA-Sec [K14238]
